Cardiolipin Biosynthesis CL(i-12:0/i-13:0/i-16:0/i-21:0) (SMP0051581, PW052489)

Organism: Homo sapiens
Category: Disease

Description:
Cardiolipin (CL) is an important component of the inner mitochondrial membrane where it constitutes about 20% of the total lipid composition. It is essential for the optimal function of numerous enzymes that are involved in mitochondrial energy metabolism. (Wikipedia) Cardiolipin biosynthesis occurs mainly in the mitochondria, but there also exists an alternative synthesis route for CDP-diacylglycerol that takes place in the endoplasmic reticulum. This second route may supplement this pathway. All membrane-localized enzymes are coloured dark green in the image. First, dihydroxyacetone phosphate (or glycerone phosphate) from glycolysis is used by the cytosolic enzyme glycerol-3-phosphate dehydrogenase [NAD(+)] to synthesize sn-glycerol 3-phosphate. Second, the mitochondrial outer membrane enzyme glycerol-3-phosphate acyltransferase esterifies an acyl-group to the sn-1 position of sn-glycerol 3-phosphate to form 1-acyl-sn-glycerol 3-phosphate (lysophosphatidic acid or LPA). Third, the enzyme 1-acyl-sn-glycerol-3-phosphate acyltransferase converts LPA into phosphatidic acid (PA or 1,2-diacyl-sn-glycerol 3-phosphate) by esterifying an acyl-group to the sn-2 position of the glycerol backbone. PA is then transferred to the inner mitochondrial membrane to continue cardiolipin synthesis. Fourth, magnesium-dependent phosphatidate cytidylyltransferase catalyzes the conversion of PA into CDP-diacylglycerol. Fifth, CDP-diacylglycerol--glycerol-3-phosphate 3-phosphatidyltransferase synthesizes phosphatidylglycerophosphate (PGP). Sixth, phosphatidylglycerophosphatase and protein-tyrosine phosphatase dephosphorylates PGP to form phosphatidylglycerol (PG). Last, cardiolipin synthase catalyzes the synthesis of cardiolipin by transferring a phosphatidyl group from a second CDP-diacylglycerol to PG. It requires a divalent metal cation cofactor. Newly synthesized cardiolipins undergo remodeling, a process carried out by the enzyme tafazzin. A mutated tafazzin gene disrupts this post-synthetic remodeling and causes Barth syndrome (BTHS), an X-linked human disease (PMID: 16973164). BTHS patients seem to lack acyl specificity and consequently, many potential cardiolipin species can exist (PMID: 16226238).

Proteins:
Phosphatidate cytidylyltransferase 2 (CDS2, O95674); Cardiolipin synthase (CRLS1, Q9UJA2); CDP-diacylglycerol--glycerol-3-phosphate 3-phosphatidyltransferase, mitochondrial (PGS1, Q32NB8); Glycerol-3-phosphate acyltransferase 1, mitochondrial (GPAM, Q9HCL2); Glycerol-3-phosphate dehydrogenase [NAD(+)], cytoplasmic (GPD1, P21695); Phosphatidylglycerophosphatase and protein-tyrosine phosphatase 1 (PTPMT1, Q8WUK0); 1-acyl-sn-glycerol-3-phosphate acyltransferase epsilon (AGPAT5, Q9NUQ2)

Metabolites:
CDP-DG(i-12:0/i-13:0); CDP-DG(i-16:0/i-21:0); CL(i-12:0/i-13:0/i-16:0/i-21:0); Coenzyme A; Cytidine monophosphate; Cytidine triphosphate; Dihydroxyacetone phosphate; Glycerol 3-phosphate; Hydrogen Ion; Isododecanoyl-CoA; Isotridecanoyl-CoA; LPA(i-12:0/0:0); NAD; NADH; PA(i-12:0/i-13:0); PG(i-12:0/i-13:0); PGP(i-12:0/i-13:0); Phosphate; Pyrophosphate; Water

Reactions and transport:
1. NADH + Dihydroxyacetone phosphate + Hydrogen Ion => NAD + Glycerol 3-phosphate; enzyme: Glycerol-3-phosphate dehydrogenase [NAD(+)], cytoplasmic (GPD1)
2. Isododecanoyl-CoA + Glycerol 3-phosphate => Coenzyme A + LPA(i-12:0/0:0); enzyme: Glycerol-3-phosphate acyltransferase 1, mitochondrial (GPAM)
3. LPA(i-12:0/0:0) + Isotridecanoyl-CoA => PA(i-12:0/i-13:0) + Coenzyme A; enzyme: 1-acyl-sn-glycerol-3-phosphate acyltransferase epsilon (AGPAT5)
4. PA(i-12:0/i-13:0) + Cytidine triphosphate => Pyrophosphate + CDP-DG(i-12:0/i-13:0); enzyme: Phosphatidate cytidylyltransferase 2 (CDS2); EC 2.7.7.41
5. CDP-DG(i-12:0/i-13:0) + Glycerol 3-phosphate => Cytidine monophosphate + PGP(i-12:0/i-13:0); enzyme: CDP-diacylglycerol--glycerol-3-phosphate 3-phosphatidyltransferase, mitochondrial (PGS1); EC 2.7.8.5
6. Water + PGP(i-12:0/i-13:0) => PG(i-12:0/i-13:0) + Phosphate; enzyme: Phosphatidylglycerophosphatase and protein-tyrosine phosphatase 1 (PTPMT1)
7. CDP-DG(i-16:0/i-21:0) + PG(i-12:0/i-13:0) => Cytidine monophosphate + CL(i-12:0/i-13:0/i-16:0/i-21:0); enzyme: Cardiolipin synthase (CRLS1)

Linked pathways:
Glycolysis via Dihydroxyacetone phosphate

References:
PMID 16678169, PMID 21173190, PMID 22409430, PMID 18238778, PMID 16460752, PMID 24549054, PMID 7772607, PMID 14702039, PMID 17974005